One subsystem of The Consensus Genome-Scale Metabolic Model of Yeast (hongzhonglu/digital_cell_course), a genome-scale metabolic model of Saccharomyces cerevisiae S288C: 6 reactions and 2 genes.

- H+ + L-arabinose + NADPH → L-arabinitol + NADP(+) in the cytoplasm. arabinose reductase (EC 1.1.1.-, 1.1.1.21), encoded by GRE3. KEGG R01759; MetaNetX MNXR107158.
- L-arabinitol + NAD → H+ + NADH + L-xylulose in the cytoplasm. L-arabinitol:NAD+ 4-oxidoreductase (L-xylulose-forming) (EC 1.1.1.12), no gene assigned. KEGG R01903; MetaNetX MNXR137988. added after the Biolog update (PR #149); rhea:16381;D-arabinose_C Source | MetaNetX ID curated (PR #220)
- H+ + NADPH + L-xylulose ⇌ NADP(+) + xylitol in the cytoplasm. Xylitol:NADP+ 4-oxidoreductase (L-xylulose-forming) (EC 1.1.1.10), no gene assigned. KEGG R01904; MetaNetX MNXR105265. added after the Biolog update (PR #149); rhea:17025;D-arabinose_C Source
- D-xylose + H+ + NADPH → NADP(+) + xylitol in the cytoplasm. xylose reductase (EC 1.1.1.-, 1.1.1.21), encoded by GRE3. KEGG R01431; MetaNetX MNXR105261.
- NAD + D-arabinitol → D-xylulose + H+ + NADH in the cytoplasm. D-arabinitol:NAT 4-oxidoreductase (EC 1.1.1.11), no gene assigned. KEGG R05604; MetaNetX MNXR95188. added after the Biolog update (PR #149); rhea:17921;D-arabinose_C Source
- ATP + D-xylulose → ADP + D-xylulose 5-phosphate + H+ in the cytoplasm. xylulokinase (EC 2.7.1.17), encoded by XKS1. KEGG R01639; MetaNetX MNXR105255.

Subsystem: Pentose and glucuronate interconversions